Cardiolipin Biosynthesis CL(12:0/a-15:0/16:0/i-24:0) (SMP0618984)

Organism: Rattus norvegicus
Category: Metabolite Pathway / Metabolic
Propagated by homology from SMP0192110

Description
Cardiolipin (CL) is an important component of the inner mitochondrial membrane where it constitutes about 20% of the total lipid composition. It is essential for the optimal function of numerous enzymes that are involved in mitochondrial energy metabolism (Wikipedia). Cardiolipin biosynthesis occurs mainly in the mitochondria, but there also exists an alternative synthesis route for CDP-diacylglycerol that takes place in the endoplasmic reticulum. This second route may supplement this pathway. All membrane-localized enzymes are coloured dark green in the image. First, dihydroxyacetone phosphate (or glycerone phosphate) from glycolysis is used by the cytosolic enzyme glycerol-3-phosphate dehydrogenase [NAD(+)] to synthesize sn-glycerol 3-phosphate. Second, the mitochondrial outer membrane enzyme glycerol-3-phosphate acyltransferase esterifies an acyl-group to the sn-1 position of sn-glycerol 3-phosphate to form 1-acyl-sn-glycerol 3-phosphate (lysophosphatidic acid or LPA). Third, the enzyme 1-acyl-sn-glycerol-3-phosphate acyltransferase converts LPA into phosphatidic acid (PA or 1,2-diacyl-sn-glycerol 3-phosphate) by esterifying an acyl-group to the sn-2 position of the glycerol backbone. PA is then transferred to the inner mitochondrial membrane to continue cardiolipin synthesis. Fourth, magnesium-dependent phosphatidate cytidylyltransferase catalyzes the conversion of PA into CDP-diacylglycerol. Fifth, CDP-diacylglycerol--glycerol-3-phosphate 3-phosphatidyltransferase synthesizes phosphatidylglycerophosphate (PGP). Sixth, phosphatidylglycerophosphatase and protein-tyrosine phosphatase dephosphorylates PGP to form phosphatidylglycerol (PG). Last, cardiolipin synthase catalyzes the synthesis of cardiolipin by transferring a phosphatidyl group from a second CDP-diacylglycerol to PG. It requires a divalent metal cation cofactor.

References
PMID 15057822, PMID 22673903, PMID 15489334, PMID 15632090